Path2Models BMID000000140607: Pyruvate metabolism
Organism: Methanococcus vannielii (strain SB / ATCC 35089 / DSM 1224)
28 reactions and 45 genes.
The model assigns no subsystems; reactions are grouped by the KEGG pathway of their KEGG reaction, so a group may be only a fragment of its pathway. Arrows are two-way because the pipeline did not curate directions.

1. Acetyl-CoA:acetyl-CoA C-acetyltransferase, EC 2.3.1.16, 2.3.1.9
   CoA + acetoacetyl-CoA(4-) <=> 2 acetyl-CoA(4-)  (intracellular)
   Genes: MEVAN_RS02685

2. pyruvate:ferredoxin 2-oxidoreductase (CoA-acetylating), EC 1.2.7.-, 1.2.7.1
   H(+) + CO(2) + reduced ferredoxin + acetyl-CoA(4-) <=> CoA + oxidized ferredoxin + pyruvate  (intracellular)
   Genes: porB or porA or porD or MEVAN_RS04160 or MEVAN_RS03300 or MetaCyc_GI04_588_MONOMER or MetaCyc_GI04_826_MONOMER or MetaCyc_GI04_828_MONOMER or MetaCyc_GI04_829_MONOMER

3. ATP:pyruvate 2-O-phosphotransferase, EC 2.7.1.40
   pyruvate + ATP <=> H(+) + ADP + phosphoenolpyruvate  (intracellular)
   Genes: pyk or MEVAN_RS06685 or ppsA or MetaCyc_GI04_932_MONOMER

4. ATP:pyruvate,water phosphotransferase, EC 2.7.9.2
   H2O + pyruvate + ATP <=> 2 H(+) + AMP + phosphoenolpyruvate + phosphate  (intracellular)
   Genes: ppsA or pyk or MetaCyc_GI04_424_MONOMER

5. NTP:pyruvate O2-phosphotransferase, EC 2.7.1.40
   pyruvate + ribonucleoside triphosphate <=> ribonucleoside diphosphate + phosphoenolpyruvate  (intracellular)
   Genes: pyk or ppsA

6. ATP:oxaloacetate carboxy-lyase (transphosphorylating;phosphoenolpyruvate-forming), EC 4.1.1.49
   CO(2) + ADP + phosphoenolpyruvate <=> ATP + oxaloacetate  (intracellular)

7. (S)-malate:NAD+ oxidoreductase, EC 1.1.1.299, 1.1.1.37, 1.1.1.38
   H(+) + NADH(2-) + oxaloacetate <=> NAD(+) + (S)-malate  (intracellular)
   Genes: MEVAN_RS07950 or MetaCyc_GI04_1597_MONOMER

8. (S)-malate hydro-lyase (fumarate-forming), EC 4.2.1.2
   H2O + fumarate(2-) <=> (S)-malate  (intracellular)
   Genes: MEVAN_RS04395 or MEVAN_RS05840 or MetaCyc_GI04_1170_MONOMER

9. (S)-malate:NADP+ oxidoreductase, EC 1.1.1.299, 1.1.1.82
   H(+) + oxaloacetate + NADPH <=> NADP(+) + (S)-malate  (intracellular)
   Genes: MEVAN_RS07950 or MetaCyc_GI04_1126_MONOMER or MetaCyc_GI04_1173_MONOMER or MetaCyc_GI04_460_MONOMER

10. (S)-Malate:NADP+ oxidoreductase(oxaloacetate-decarboxylating), EC 1.1.1.38, 1.1.1.39, 1.1.1.40, 4.1.1.3
   CO(2) + pyruvate + NADPH <=> NADP(+) + (S)-malate  (intracellular)
   Genes: MetaCyc_GI04_460_MONOMER

11. (S)-malate:NAD+ oxidoreductase (decarboxylating), EC 1.1.1.38, 1.1.1.39, 1.1.1.40, 4.1.1.3
   NAD(+) + (S)-malate <=> NADH(2-) + CO(2) + pyruvate  (intracellular)
   Genes: MetaCyc_GI04_460_MONOMER

12. pyruvate:thiamin diphosphate acetaldehydetransferase (decarboxylating), EC 1.2.4.1, 2.2.1.6, 4.1.1.1
   H(+) + H(+) + pyruvate + Thiamine diphosphate <=> CO(2) + 2-Hydroxyethyl-ThPP  (intracellular)
   Genes: MEVAN_RS05905 or ilvN or MEVAN_RS07925 or MEVAN_RS03300 or porB or porA or porD or MEVAN_RS04160

13. R03270, EC 1.2.4.1
   H(+) + [Dihydrolipoyllysine-residue acetyltransferase] S-acetyldihydrolipoyllysine + Thiamine diphosphate <=> 2-Hydroxyethyl-ThPP + Enzyme N6-(lipoyl)lysine  (intracellular)
   Genes: MEVAN_RS03300 or porB or porA or porD or MEVAN_RS04160

14. enzyme N6-(dihydrolipoyl)lysine:NAD+ oxidoreductase, EC 1.8.1.4
   H(+) + NADH(2-) + Enzyme N6-(lipoyl)lysine <=> dihydrolipoylprotein + NAD(+)  (intracellular)
   Genes: MEVAN_RS03300 or MEVAN_RS03195 or MEVAN_RS03200 or MEVAN_RS05065 or MEVAN_RS06290 or MEVAN_RS06790 or MEVAN_RS06795 or porB or porA or porD or MEVAN_RS04160

15. acetyl-CoA:enzyme N6-(dihydrolipoyl)lysine S-acetyltransferase, EC 2.3.1.12
   dihydrolipoylprotein + acetyl-CoA(4-) <=> CoA + [Dihydrolipoyllysine-residue acetyltransferase] S-acetyldihydrolipoyllysine  (intracellular)
   Genes: MEVAN_RS03300 or porB or porA or porD or MEVAN_RS04160

16. (S)-lactaldehyde:NAD+ oxidoreductase, EC 1.2.1.-, 1.2.1.21, 1.2.1.22
   H2O + (S)-lactaldehyde + NAD(+) <=> 2 H(+) + NADH(2-) + (S)-lactate  (intracellular)

17. (S)-Lactate:NAD+ oxidoreductase, EC 1.1.1.27
   H(+) + NADH(2-) + pyruvate <=> (S)-lactate + NAD(+)  (intracellular)
   Genes: MetaCyc_GI04_460_MONOMER

18. Acetaldehyde:NAD+ oxidoreductase, EC 1.17.1.4, 1.2.1.18, 1.2.1.19, 1.2.1.21, 1.2.1.22, 1.2.1.24, 1.2.1.28, 1.2.1.3, 1.2.1.31, 1.2.1.32, 1.2.1.36, 1.2.1.39, 1.2.1.41, 1.2.1.46, 1.2.1.47, 1.2.1.48, 1.2.1.5, 1.2.1.69, 1.2.1.8, 1.5.1.12
   H2O + acetaldehyde + NAD(+) <=> 2 H(+) + NADH(2-) + acetate  (intracellular)
   Genes: MetaCyc_GI04_165_MONOMER or MetaCyc_GI04_808_MONOMER

19. ATP:acetate phosphotransferase, EC 2.7.2.1, 2.7.2.15
   acetyl phosphate(2-) + ADP <=> acetate + ATP  (intracellular)
   Genes: MetaCyc_GI04_1163_MONOMER

20. Acetate:CoA ligase (ADP-forming), EC 6.2.1.13
   CoA + acetate + ATP <=> acetyl-CoA(4-) + ADP + phosphate  (intracellular)
   Genes: MetaCyc_GI04_1310_MONOMER

21. acetyl-CoA:3-methyl-2-oxobutanoate C-acetyltransferase (thioester-hydrolysing, carboxymethyl-forming), EC 2.3.3.13, 4.1.3.12
   H2O + acetyl-CoA(4-) + 3-methyl-2-oxobutanoate <=> H(+) + CoA + (2S)-2-isopropylmalate(2-)  (intracellular)
   Genes: MEVAN_RS01980 or MetaCyc_GI04_390_MONOMER

22. acetyl-CoA:2-oxoglutarate C-acetyltransferase (thioester-hydrolysing, carboxymethyl forming), EC 2.3.3.14, 4.1.3.21
   H2O + 2-oxoglutarate + acetyl-CoA(4-) <=> H(+) + (2R)-homocitrate + CoA  (intracellular)
   Genes: MEVAN_RS05960

23. Acetyl-CoA:formate C-acetyltransferase, EC 1.97.1.4, 2.3.1.54
   CoA + pyruvate <=> acetyl-CoA(4-) + formate  (intracellular)
   Genes: MEVAN_RS03300 or porB or porA or porD or MEVAN_RS04160

24. acetyl-CoA:phosphate acetyltransferase, EC 2.3.1.8
   CoA + acetyl phosphate(2-) <=> acetyl-CoA(4-) + phosphate  (intracellular)

25. acetaldehyde:NAD+ oxidoreductase (CoA-acetylating), EC 1.2.1.10
   H(+) + NADH(2-) + acetyl-CoA(4-) <=> CoA + acetaldehyde + NAD(+)  (intracellular)
   Genes: MetaCyc_GI04_165_MONOMER or MetaCyc_GI04_808_MONOMER

26. oxaloacetate carboxy-lyase (pyruvate-forming), EC 1.1.1.38, 1.1.1.40, 4.1.1.-, 4.1.1.3
   H(+) + oxaloacetate <=> CO(2) + pyruvate  (intracellular)
   Genes: oadA or MEVAN_RS06975 or MetaCyc_GI04_1396_MONOMER

27. Pyruvate:carbon-dioxide ligase (ADP-forming), EC 6.4.1.1
   pyruvate + ATP + bicarbonate <=> H(+) + oxaloacetate + ADP + phosphate  (intracellular)
   Genes: oadA or MEVAN_RS06975 or MetaCyc_GI04_1397_MONOMER

28. Succinate:ubiquinone oxidoreductase, EC 1.3.5.1
   succinate(2-) + Ubiquinone <=> Ubiquinol + fumarate(2-)  (intracellular)
   Genes: tfrB or tfrA